Cardiolipin Biosynthesis CL(10:0/14:0/16:0/20:0) (SMP0003285, PW004083)

Organism: Saccharomyces cerevisiae
Category: Metabolite Pathway / Metabolic

Summary
The biosynthesis of cardiolipin (CL) begins in the endoplasmic reticulum. Glycerone phosphate interacts with an NADPH resulting in the release of NADP and glycerol 3-phosphate. Glycerol 3-phosphate reacts with glycerol-3-phosphate O-acyltransferase resulting in the release of 1-acyl-sn-glycerol 3-phosphate (lysophosphatidic acid or LysoPA). The resulting compound reacts with an acyl-CoA via lysophosphatidate acyltransferase, resulting in the release of a phosphatidic acid (PA or 1,2-diacyl-sn-glycerol 3-phosphate). Phosphatidic acid is transported to the mitochondrial outer membrane. Once in, it gets transported into the mitochondrial inner membrane. The phosphatidic acid reacts with cytidine triphosphate through a phosphatidate cytidyltransferase resulting in the release of a CDP-diacylglycerol (CDP-DG). The resulting compound reacts with a glycerol 3-phosphate through a CDP-diacylglycerol-glycerol-3-phosphate 3-phosphatidyltransferase resulting in the release of cytidine monophosphate and phosphatidylglycerophosphate (PGP). PGP reacts with phosphatidylglycerophosphatase GEP4 resulting in the release of phosphatidylglycerol (PG). PG reacts with a CDP-DG through a cardiolipin synthase resulting in the release of CL and cytidine monophosphate. Cardiolipin remodelling begins with the removal of an acyl chain to form 1-monolysocardiolipin (1-MLCL) via the lipase Cld1p. This is followed by the enzyme Taz1p transferring an acyl chain from a phospholipid (e.g. phosphatidylcholine) to reform cardiolipin.

Steps
1. Hydrogen Ion + Glycerone phosphate + NADPH => NADP + Glycerol 3-phosphate
2. (2E)-Hexadecenoyl-CoA + Glycerol 3-phosphate => Coenzyme A + 1-palmitoylglycerol 3-phosphate; enzyme: Glycerol-3-phosphate O-acyltransferase (GPT2, SCT1)
3. Palmityl-CoA + 1-palmitoylglycerol 3-phosphate => Coenzyme A + PA(10:0/14:0); enzyme: oleoyl-CoA: lysophosphatidate acyltransferase (LOA1, ALE1, TGL4, SLC1, TGL5)
4. Transport: PA(10:0/14:0) [Mitochondrial Outer Membrane] => PA(10:0/14:0) [Inner Membrane]; transporter: Ups1/Mdm35p heterodimer (UPS1, MDM35)
5. Transport: PA(10:0/14:0) [Endoplasmic Reticulum] => PA(10:0/14:0) [Mitochondrial Outer Membrane]; transporter: ERMES COMPLEX (MMM1, MDM12, MDM10, MDM34)
6. PA(10:0/14:0) + Cytidine triphosphate + Hydrogen Ion => CDP-DG(10:0/14:0) + Pyrophosphate; enzyme: Phosphatidate cytidylyltransferase (CDS1, TAM41); EC 2.7.7.41
7. CDP-DG(10:0/14:0) + Glycerol 3-phosphate => Cytidine monophosphate + PGP(16:0/16:0) + Hydrogen Ion; enzyme: CDP-diacylglycerol--glycerol-3-phosphate 3-phosphatidyltransferase (PGS1); EC 2.7.8.5
8. Water + PGP(16:0/16:0) => PG(16:0/16:0) + Phosphate; enzyme: Phosphatidylglycerophosphatase GEP4, mitochondrial (GEP4); EC 3.1.3.27
9. PG(16:0/16:0) + CDP-DG(16:0/20:0) => Cytidine monophosphate + Hydrogen Ion + CL(10:0/14:0/16:0/20:0); enzyme: Cardiolipin synthase (CMP-forming) (CRD1); EC 2.7.8.41
10. CL(10:0/14:0/16:0/20:0) => CL(10:0/14:0/16:0/20:0) (the change is not specified)
11. CL(10:0/14:0/16:0/20:0) => 1-MLCL(0:0/14:0/16:0/20:0); enzyme: lipase Cldp1 (CENPK1137D_3078)
12. 1-MLCL(0:0/14:0/16:0/20:0) => 2-MLCL(14:0/16:0/20:0/0:0)
13. 2-MLCL(14:0/16:0/20:0/0:0) => 2-MLCL(14:0/16:0/20:0/0:0) (the change is not specified)
14. 2-MLCL(14:0/16:0/20:0/0:0) => CL(10:0/14:0/16:0/20:0); enzyme: transacylase Taz1p (CENPK1137D_1833)

Proteins
Glycerol-3-phosphate O-acyltransferase 2 (GPT2, P36148); Glycerol-3-phosphate O-acyltransferase 1 (SCT1, P32784); acyl-CoA:lyso-phospholipid acyltransferase (ALE1, Q08548); Probable 1-acyl-sn-glycerol-3-phosphate acyltransferase (SLC1, P33333); Lipase 4 (TGL4, P36165); Lysophosphatidic acid:oleoyl-CoA acyltransferase 1 (LOA1, Q06508); Lipase 5 (TGL5, Q12043); CDP-diacylglycerol--glycerol-3-phosphate 3-phosphatidyltransferase (PGS1, P25578); Phosphatidate cytidylyltransferase, mitochondrial (TAM41, P53230); Phosphatidylglycerophosphatase GEP4, mitochondrial (GEP4, P38812); Protein UPS1, mitochondrial (UPS1, Q05776); Mitochondrial distribution and morphology protein 34 (MDM34, P53083); Phosphatidate cytidylyltransferase (CDS1, P38221); Mitochondrial distribution and morphology protein 35 (MDM35, O60200); Maintenance of mitochondrial morphology protein 1 (MMM1, P41800); Mitochondrial distribution and morphology protein 10 (MDM10, P18409); Mitochondrial distribution and morphology protein 12 (MDM12, Q92328); Cardiolipin synthase (CMP-forming) (CRD1, Q07560); lipase Cldp1 (CENPK1137D_3078, N1P9W4); transacylase Taz1p (CENPK1137D_1833, N1NWI7)

Metabolites
(2E)-Hexadecenoyl-CoA; 1-MLCL(0:0/14:0/16:0/20:0); 1-palmitoylglycerol 3-phosphate; 2-MLCL(14:0/16:0/20:0/0:0); CDP-DG(10:0/14:0); CDP-DG(16:0/20:0); CL(10:0/14:0/16:0/20:0); Coenzyme A; Cytidine monophosphate; Cytidine triphosphate; Glycerol 3-phosphate; Glycerone phosphate; Hydrogen Ion; NADP; NADPH; PA(10:0/14:0); PG(16:0/16:0); PGP(16:0/16:0); Palmityl-CoA; Phosphate; Pyrophosphate; Water

References
PMID 8196651, PMID 7961476, PMID 15210723, PMID 7476212, PMID 8789261, PMID 9169874, PMID 11544256, PMID 8196765, PMID 24374639, PMID 7608137, PMID 1332308, PMID 8972579, PMID 8203164